Purine metabolism in Bacteroides caccae ATCC 43185
Subsystem of . (ModelSEED/MicrobiomeNotebooks), a genome-scale metabolic model of Bacteroides caccae ATCC 43185. It holds 71 reactions and 57 genes.
The model file names no subsystems; reactions are grouped by the subsystem or pathway that their identifiers have in BiGG, VMH, KEGG or MetaCyc, so a group may be only a fragment of its pathway.

- H2O + XTP -> PPi + 2 H+ + XMP in the cytosol. XTP pyrophosphohydrolase (EC 3.6.1.-, 3.6.1.19, 3.6.1.66), encoded by BGJBIG_03365.
- H2O + ATP + L-Glutamine + XMP -> PPi + AMP + L-Glutamate + 3 H+ + GMP in the cytosol. Xanthosine-5'-phosphate:L-glutamine amido-ligase (AMP-forming) (EC 6.3.5.2), encoded by BGJBIG_01015 or BGJBIG_07740 or BGJBIG_01015 or BGJBIG_07740.
- H2O + GMP -> Phosphate + Guanosine in the cytosol. Guanosine 5'-monophosphate phosphohydrolase (EC 3.1.3.5), encoded by BGJBIG_01125 or BGJBIG_01130 or BGJBIG_11340 or BGJBIG_06865 or BGJBIG_14515.
- Phosphate + Guanosine <-> Guanine + Ribose 1-phosphate in the cytosol. guanosine:phosphate alpha-D-ribosyltransferase (EC 2.4.2.1, 2.4.2.15), encoded by BGJBIG_08965.
- PRPP + Guanine -> PPi + H+ + GMP in the cytosol. GMP:diphosphate 5-phospho-alpha-D-ribosyltransferase (EC 2.4.2.22, 2.4.2.7, 2.4.2.8), encoded by BGJBIG_08290.
- ATP + H+ + GMP <-> ADP + GDP in the cytosol. ATP:GMP phosphotransferase (EC 2.7.4.8), encoded by BGJBIG_18085.
- Phosphate + Deoxyguanosine <-> Guanine + deoxyribose-1-phosphate in the cytosol. Deoxyguanosine:orthophosphate ribosyltransferase (EC 2.4.2.1, 2.4.2.4), encoded by BGJBIG_08965.
- H2O + H+ + Guanine -> NH3 + XAN in the cytosol. Guanine aminohydrolase (EC 3.5.4.3), encoded by BGJBIG_10305.
- H2O + Xanthosine <-> D-Ribose + XAN in the cytosol. Xanthosine ribohydrolase (EC 3.2.2.1, 3.2.2.8), encoded by BGJBIG_02420 or BGJBIG_02425 or BGJBIG_02430.
- H2O + Inosine <-> D-Ribose + HYXN in the cytosol. Inosine ribohydrolase (EC 3.2.2.1, 3.2.2.2, 3.2.2.8), encoded by BGJBIG_02420 or BGJBIG_02425 or BGJBIG_02430.
- H2O + Guanosine <-> D-Ribose + Guanine in the cytosol. Guanosine ribohydrolase (EC 3.2.2.1, 3.2.2.8), encoded by BGJBIG_02420 or BGJBIG_02425 or BGJBIG_02430.
- PRPP + HYXN -> PPi + H+ + IMP in the cytosol. IMP:diphosphate phospho-D-ribosyltransferase (EC 2.4.2.8), encoded by BGJBIG_08290.
- GTP + L-Aspartate + IMP -> Phosphate + GDP + 2 H+ + Adenylosuccinate in the cytosol. IMP:L-aspartate ligase (GDP-forming) (EC 6.3.4.4), encoded by BGJBIG_17305.
- Adenylosuccinate <-> AMP + Fumarate in the cytosol. N6-(1,2-dicarboxyethyl)AMP AMP-lyase (fumarate-forming) (EC 4.3.2.2), encoded by BGJBIG_06145 or BGJBIG_06145.
- SAICAR <-> H+ + Fumarate + AICAR in the cytosol. 1-(5'-Phosphoribosyl)-5-amino-4-(N-succinocarboxamide)-imidazole AMP-lyase (EC 4.3.2.2), encoded by BGJBIG_06145.
- PPi + H+ + AICAR <-> PRPP + 5-Amino-4-imidazolecarboxyamide in the cytosol. 1-(5'-Phosphoribosyl)-5-amino-4-imidazolecarboxamide:pyrophosphate phosphoribosyltransferase (EC 2.4.2.7), encoded by BGJBIG_03980.
- PRPP + Adenine -> PPi + AMP + H+ in the cytosol. AMP:diphosphate phospho-D-ribosyltransferase (EC 2.4.2.7, 2.4.2.8), encoded by BGJBIG_03980.
- H2O + L-Glutamine + PRPP -> PPi + L-Glutamate + H+ + 5-Phosphoribosylamine in the cytosol. 5-phosphoribosylamine:diphosphate phospho-alpha-D-ribosyltransferase (glutamate-amidating) (EC 2.4.2.14), encoded by BGJBIG_02380 or BGJBIG_09060 or BGJBIG_14445.
- ATP + Glycine + 5-Phosphoribosylamine -> ADP + Phosphate + H+ + GAR in the cytosol. 5-Phospho-D-ribosylamine:glycine ligase (ADP-forming) (EC 6.3.4.13), encoded by BGJBIG_03910.
- 10-Formyltetrahydrofolate + GAR <-> H+ + Tetrahydrofolate + N-Formyl-GAR in the cytosol. 10-Formyltetrahydrofolate:5'-phosphoribosylglycinamide formyltransferase (EC 2.1.2.2), encoded by BGJBIG_04380.
- 10-Formyltetrahydrofolate + AICAR <-> Tetrahydrofolate + FAICAR in the cytosol. 10-Formyltetrahydrofolate:5'-phosphoribosyl-5-amino-4-imidazolecarboxamide formyltransferase (EC 2.1.2.3), encoded by BGJBIG_05900 or BGJBIG_14615.
- H2O + IMP <-> FAICAR in the cytosol. IMP 1,2-hydrolase (decyclizing) (EC 2.1.2.3, 3.5.4.10), encoded by BGJBIG_05900.
- H2O + ATP + L-Glutamine + N-Formyl-GAR -> ADP + Phosphate + L-Glutamate + H+ + 5'-Phosphoribosylformylglycinamidine in the cytosol. 5'-Phosphoribosylformylglycinamide:L-glutamine amido-ligase (ADP-forming) (EC 6.3.5.3), encoded by BGJBIG_16925 and BGJBIG_16925.
- ATP + 5'-Phosphoribosylformylglycinamidine -> ADP + Phosphate + H+ + AIR in the cytosol. 2-(Formamido)-N1-(5-phosphoribosyl)acetamidine cyclo-ligase (ADP-forming) (EC 6.3.3.1), encoded by BGJBIG_07415.
- PRPP + XAN -> PPi + H+ + XMP in the cytosol. XMP:pyrophosphate phosphoribosyltransferase (EC 2.4.2.22, 2.4.2.8), encoded by BGJBIG_10545.
- H2O + XMP -> Phosphate + Xanthosine in the cytosol. Xanthosine 5'-phosphate phosphohydrolase (EC 3.1.3.5), encoded by BGJBIG_01125 or BGJBIG_01130 or BGJBIG_11340 or BGJBIG_06865 or BGJBIG_14515.
- Phosphate + Xanthosine <-> XAN + Ribose 1-phosphate in the cytosol. Xanthosine:orthophosphate ribosyltransferase (EC 2.4.2.-, 2.4.2.1), encoded by BGJBIG_08965.
- Phosphate + Inosine <-> HYXN + Ribose 1-phosphate in the cytosol. inosine:phosphate alpha-D-ribosyltransferase (EC 2.4.2.1, 2.4.2.15), encoded by BGJBIG_08965.
- Phosphate + Deoxyinosine <-> HYXN + deoxyribose-1-phosphate in the cytosol. Deoxyinosine:orthophosphate ribosyltransferase (EC 2.4.2.1, 2.4.2.4), encoded by BGJBIG_08965.
- Phosphate + Deoxyadenosine <-> Adenine + deoxyribose-1-phosphate in the cytosol. Deoxyadenosine:orthophosphate ribosyltransferase (EC 2.4.2.1), encoded by BGJBIG_08965.
- H2O + AMP <-> ribose-5-phosphate + Adenine in the cytosol. AMP phosphoribohydrolase (EC 3.2.2.4), encoded by BGJBIG_13825.
- Phosphate + Adenosine <-> Adenine + Ribose 1-phosphate in the cytosol. Adenosine:phosphate alpha-D-ribosyltransferase (EC 2.4.2.1), encoded by BGJBIG_08965.
- H2O + NAD + IMP <-> NADH + H+ + XMP in the cytosol. IMP:NAD+ oxidoreductase (EC 1.1.1.205), encoded by BGJBIG_06050.
- H2O + IMP -> Phosphate + Inosine in the cytosol. Inosine 5'-monophosphate phosphohydrolase (EC 3.1.3.5, 3.1.3.99), encoded by BGJBIG_01125 or BGJBIG_01130 or BGJBIG_11340 or BGJBIG_06865 or BGJBIG_14515.
- H2O + Guanosine 3',5'-bis(diphosphate) -> PPi + GDP in the cytosol. guanosine-3',5'-bis(diphosphate) 3'-diphosphohydrolase (EC 3.1.7.2), encoded by BGJBIG_06840.
- ATP + AMP + H+ <-> 2 ADP in the cytosol. ATP:AMP phosphotransferase (EC 2.7.4.3), encoded by BGJBIG_08295.
- GTP + trdrd -> H2O + dGTP + trdox in the cytosol. 2'-Deoxyguanosine 5'-triphosphate:oxydized-thioredoxin 2'-oxidoreductase (EC 1.17.4.2), encoded by BGJBIG_17970.
- Pyruvate + dGTP <-> Phosphoenolpyruvate + H+ + dGDP in the cytosol. dGTP:pyruvate 2-O-phosphotransferase (EC 2.7.1.40), encoded by BGJBIG_02635.
- Pyruvate + dATP <-> Phosphoenolpyruvate + H+ + dADP in the cytosol. dATP:pyruvate 2-O-phosphotransferase (EC 2.7.1.40), encoded by BGJBIG_02635.
- ATP + H+ + dAMP <-> ADP + dADP in the cytosol. ATP:dAMP phosphotransferase (EC 2.7.4.11, 2.7.4.3), encoded by BGJBIG_08295.
- ATP + dADP <-> ADP + dATP in the cytosol. ATP:dADP phosphotransferase (EC 2.7.4.6), encoded by BGJBIG_06370.
- ATP + H+ + dGMP <-> ADP + dGDP in the cytosol. ATP:(d)GMP phosphotransferase (EC 2.7.4.12, 2.7.4.8), encoded by BGJBIG_18085.
- ATP + dGDP <-> ADP + dGTP in the cytosol. ATP:dGDP phosphotransferase (EC 2.7.4.6), encoded by BGJBIG_06370.
- H2O + dGTP <-> Deoxyguanosine + Triphosphate in the cytosol. dGTP triphosphohydrolase (EC 3.1.5.1), encoded by BGJBIG_04945.
- H2O + dGTP -> PPi + 2 H+ + dGMP in the cytosol. 2'-Deoxyguanosine 5'-triphosphate diphosphohydrolase (EC 3.6.1.-, 3.6.1.19), encoded by BGJBIG_08100.
- H2O + dGMP -> Phosphate + Deoxyguanosine in the cytosol. 2'-Deoxyguanosine 5'-monophosphate phosphohydrolase (EC 3.1.3.5), encoded by BGJBIG_01125 or BGJBIG_01130 or BGJBIG_11340 or BGJBIG_06865 or BGJBIG_14515.
- ATP + GDP <-> ADP + GTP in the cytosol. ATP:GDP phosphotransferase (EC 2.7.4.6), encoded by BGJBIG_06370.
- H2O + AMP -> Phosphate + Adenosine in the cytosol. Adenosine 5'-monophosphate phosphohydrolase (EC 3.1.3.5), encoded by BGJBIG_01125 or BGJBIG_01130 or BGJBIG_11340 or BGJBIG_06865.
- ATP + Adenosine -> ADP + AMP + H+ in the cytosol. ATP:adenosine 5'-phosphotransferase (EC 2.7.1.20, 2.7.1.74), encoded by BGJBIG_02360.
- 5-phosphoribosyl-5-carboxyaminoimidazole <-> 5'-Phosphoribosyl-4-carboxy-5-aminoimidazole in the cytosol. 5-carboxyamino-1-(5-phospho-D-ribosyl)imidazole carboxymutase (EC 5.4.99.18), encoded by BGJBIG_01230.
- ATP + L-Aspartate + 5'-Phosphoribosyl-4-carboxy-5-aminoimidazole -> ADP + Phosphate + H+ + SAICAR in the cytosol. 1-(5-Phosphoribosyl)-5-amino-4-carboxyimidazole:L-aspartate ligase (ADP-forming) (EC 6.3.2.6), encoded by BGJBIG_07445.
- ATP + IDP <-> ADP + ITP in the cytosol. ATP:IDP phosphotransferase (EC 2.7.4.6), encoded by BGJBIG_06370.
- H2O + ITP -> PPi + 2 H+ + IMP in the cytosol. Inosine 5'-triphosphate pyrophosphohydrolase (EC 3.6.1.-, 3.6.1.19, 3.6.1.8), encoded by BGJBIG_03365.
- H2O + ADPribose -> AMP + 2 H+ + ribose-5-phosphate in the cytosol. ADPribose ribophosphohydrolase (EC 3.6.1.-, 3.6.1.13, 3.6.1.21), encoded by BGJBIG_02180 or BGJBIG_17255 or BGJBIG_18690.
- ATP + Sulfate <-> PPi + APS in the cytosol. ATP:sulfate adenylyltransferase (EC 2.7.7.4), encoded by BGJBIG_10470 and BGJBIG_10475.
- ATP + APS -> ADP + 3-phosphoadenylylsulfate + H+ in the cytosol. ATP:adenylylsulfate 3'-phosphotransferase (EC 2.7.1.25), encoded by BGJBIG_10475 or BGJBIG_10465.
- Pyruvate + GTP -> GDP + Phosphoenolpyruvate + H+ in the cytosol. GTP:pyruvate 2-O-phosphotransferase (EC 2.7.1.40), encoded by BGJBIG_02635.
- ATP + GTP -> AMP + 2 H+ + Guanosine 5'-triphosphate,3'-diphosphate in the cytosol. ATP:GTP 3'-diphosphotransferase (EC 2.7.6.5), encoded by BGJBIG_12705 or BGJBIG_06840 or BGJBIG_06840 or BGJBIG_10985.
- ATP -> PPi + H+ + cAMP in the cytosol. ATP diphosphate-lyase (cyclizing; 3',5'-cyclic-AMP-forming) (EC 4.6.1.1), encoded by BGJBIG_05055 or BGJBIG_05055.
- H2O + 2',3'-Cyclic AMP -> H+ + 3'-AMP in the cytosol. 2',3'-Cyclic AMP 3'-nucleotidohydrolase (EC 3.1.4.16), encoded by BGJBIG_11340.
- H2O + 2',3'-Cyclic GMP -> H+ + Gp in the cytosol. 2',3'-Cyclic GMP 3'-nucleotidohydrolase (EC 3.1.4.16), encoded by BGJBIG_11340.
- H2O + GTP -> Phosphate + GDP + H+ in the cytosol. GTP phosphohydrolase (vesicle-releasing) (EC 3.6.1.15, 3.6.1.5, 3.6.5.1), encoded by BGJBIG_00360.
- H2O + dAMP -> Phosphate + Deoxyadenosine in the cytosol. 2'-Deoxyadenosine 5'-monophosphate phosphohydrolase (EC 3.1.3.5), encoded by BGJBIG_01125 or BGJBIG_01130 or BGJBIG_11340 or BGJBIG_06865 or BGJBIG_14515.
- H2O + GTP -> PPi + 2 H+ + GMP in the cytosol. GTP diphosphohydrolase (diphosphate-forming) (EC 3.6.1.19, 3.6.1.8), encoded by BGJBIG_08100.
- GDP + trdrd -> H2O + dGDP + trdox in the cytosol. 2'-Deoxyguanosine 5'-diphosphate:oxidized-thioredoxin 2'-oxidoreductase (EC 1.17.4.1), encoded by BGJBIG_00280 or BGJBIG_04170 or BGJBIG_08000 or BGJBIG_10040 or BGJBIG_10045 or BGJBIG_15745 or BGJBIG_17765.
- H2O + ATP -> PPi + AMP + 2 H+ in the cytosol. ATP diphosphohydrolase (diphosphate-forming) (EC 3.6.1.8), encoded by BGJBIG_08100.
- ATP + dIDP <-> ADP + dITP in the cytosol. ATP:dIDP phosphotransferase (EC 2.7.4.6), encoded by BGJBIG_06370.
- H2O + dITP -> PPi + 2 H+ + dIMP in the cytosol. 2'-Deoxyinosine-5'-triphosphate pyrophosphohydrolase (EC 3.6.1.-, 3.6.1.19), encoded by BGJBIG_03365.
- ATP + trdrd -> H2O + dATP + trdox in the cytosol. 2'-Deoxyadenosine 5'-triphosphate:oxydized-thioredoxin 2'-oxidoreductase (EC 1.17.4.2), encoded by BGJBIG_17970.
- 5-Hydroxy-2-oxo-4-ureido-2,5-dihydro-1H-imidazole-5-carboxylate -> CO2 + (R)-Allantoin in the cytosol. rxn04457, no gene assigned.
- ATP + H2O -> ADP + Phosphate + H+ in the cytosol. ATP hydrolysis (EC 3.6.1.15, 3.6.1.3, 3.6.1.5), no gene assigned.